Generic genome-scale metabolic model of Homo sapiens (WalhoutLab/eFPA): Steroid metabolism
Organism: Homo sapiens
96 reactions and 95 genes.

1. 3Alpha, 7Alpha, 12Alpha-Trihydroxy-5Beta-Cholest-24-Enoyl Coenzyme A Hydratase (HMR_1644), EC 4.2.1.107
   3alpha,7alpha,12alpha-trihydroxy-5beta-cholest-24-enoyl-CoA + H2O -> (24R,25R)3alpha,7alpha,12alpha,24-tetrahydroxy-5beta-cholestanoyl-CoA  (mitochondria)
   Genes: ACAA1 and EHHADH and HSD17B4
   Evidence: PMID 10709654

2. 3-Hydroxyacyl Coenzyme A Dehydrogenase (HMR_1651), EC 1.1.1.35, 1.1.1.211
   (24R,25R)3alpha,7alpha,12alpha,24-tetrahydroxy-5beta-cholestanoyl-CoA + NAD+ <-> 3alpha,7alpha,12alpha-trihydroxy-5beta-24-oxocholestanoyl-CoA + H+ + NADH  (mitochondria)
   Genes: HSD17B10 and HADHA and HADH
   Evidence: PMID 10709654

3. HMR_1920, EC 3.1.6.2
   cholesterol-sulfate + H2O -> cholesterol + H+ + sulfate  (cytosol)
   Genes: STS
   Evidence: PMID 1606923, 10049998

4. HMR_1924
   cholesterol + STAR -> cholesterol-STAR  (cytosol)
   Genes: STARD7 or STARD8 or STARD13 or STAR or STARD9 or STARD4 or STARD5 or STARD6 or STARD10
   Evidence: PMID 15897605

5. HMR_1932, EC 1.14.15.6
   cholesterol + 2 H+ + O2 + 2 reduced adrenal ferredoxin -> 20-hydroxycholesterol + H2O + 2 oxidized adrenal ferredoxin  (cytosol)
   Genes: CYP11A1

6. HMR_1933, EC 1.14.99.9
   20-hydroxycholesterol + H+ + NADPH + O2 -> 17alpha,20alpha-dihydroxycholesterol + H2O + NADP+  (cytosol)
   Genes: CYP17A1

7. HMR_1934, EC 1.14.15.6
   17alpha,20alpha-dihydroxycholesterol + 4 H+ + 2 O2 + 4 reduced adrenal ferredoxin -> 17alpha-hydroxypregnenolone + 3 H2O + isocaproic-aldehyde + 4 oxidized adrenal ferredoxin  (cytosol)
   Genes: CYP11A1

8. 17Alpha-Hydroxypregnenolone, Hydrogen-Donor:Oxygen Oxidoreductase (21-Hydroxylating) (HMR_1948), EC 1.14.99.10
   17alpha-hydroxypregnenolone + H+ + NADPH + O2 -> 17alpha,21-dihydroxypregnenolone + H2O + NADP+  (cytosol)
   Genes: CYP21A2

9. 3Beta-Hydroxy-Delta5-Steroid Dehydrogenase (HMR_1949), EC 1.1.1.145, 5.3.3.1
   17alpha,21-dihydroxypregnenolone + NAD+ -> 11-deoxycortisol + H+ + NADH  (cytosol)
   Genes: HSD3B1 or HSD3B2

10. HMR_1950, EC 1.14.15.4
   17alpha,21-dihydroxypregnenolone + 2 H+ + O2 + 2 reduced ferredoxin -> 11beta,17alpha,21-trihydroxypregnenolone + H2O + 2 oxidized ferredoxin  (cytosol)
   Genes: CYP11B1 or CYP11B2

11. HMR_1951, EC 1.1.1.145, 5.3.3.1
   11beta,17alpha,21-trihydroxypregnenolone + NAD+ -> cortisol + H+ + NADH  (cytosol)
   Genes: HSD3B1 or HSD3B2

12. 21-Deoxycortisol, Hydrogen-Donor:Oxygen Oxidoreductase (21-Hydroxylating) (HMR_1990), EC 1.14.99.10
   cortisol + H2O + NADP+ -> 21-deoxycortisol + H+ + NADPH + O2  (cytosol)
   Genes: CYP21A2

13. Steroid, Hydrogen-Donor:Oxygen Oxidoreductase (17-Alpha-Hydroxylating) (HMR_1991), EC 1.14.99.9
   21-deoxycortisol + H2O + NADP+ -> 11beta-hydroxyprogesterone + H+ + NADPH + O2  (cytosol)
   Genes: CYP17A1

14. 11Beta-Hydroxyprogesterone, Hydrogen-Donor:Oxygen Oxidoreductase (21-Hydroxylating) (HMR_1992), EC 1.14.99.10
   11beta-hydroxyprogesterone + H+ + NADPH + O2 -> corticosterone + H2O + NADP+  (cytosol)
   Genes: CYP21A2

15. HMR_7973, EC 5.3.3.1
   17alpha-hydroxypregnenolone + NAD+ -> 17alpha-hydroxyprogesterone + H+ + NADH  (cytosol)
   Genes: HSD3B1 or HSD3B2

16. Steroid, Reduced-Adrenal-Ferredoxin:Oxygen Oxidoreductase (11-Hydroxylating) (HMR_1989), EC 1.14.15.4
   17alpha-hydroxyprogesterone + H+ + NADPH + O2 -> 21-deoxycortisol + H2O + NADP+  (cytosol)
   Genes: CYP11B1 or CYP11B2

17. HMR_1931, EC 1.1.1.21
   H+ + isocaproic-aldehyde + NADPH -> 4-methylpentan-1-ol + NADP+  (cytosol)
   Genes: AKR1B1 or AKR1B10
   Evidence: PMID 8645003

18. HMR_1935, EC 1.14.15.6
   20-hydroxycholesterol + 2 H+ + O2 + 2 reduced adrenal ferredoxin -> 20alpha,22beta dihydroxycholesterol + H2O + 2 oxidized adrenal ferredoxin  (cytosol)
   Genes: CYP11A1

19. HMR_1926
   cholesterol-STAR -> cholesterol + STAR  (mitochondria)
   Evidence: PMID 16973755

20. HMR 1927 (HMR_1927), EC 1.14.13.-
   cholesterol + H+ + NADPH + O2 -> 22beta-hydroxycholesterol + H2O + NADP+  (mitochondria)
   Genes: COQ6 or CYP2E1 or CYP4V2
   Evidence: PMID 9578606, 3024157

21. 22Beta-Hydroxycholesterol:Oxygen Oxidoreductase (Side-Chain-Cleaving) (HMR_1928), EC 1.14.15.16
   22beta-hydroxycholesterol + H+ + NADPH + O2 -> 20alpha,22beta dihydroxycholesterol + H2O + NADP+  (mitochondria)
   Genes: CYP11A1
   Evidence: PMID 3024157, 9578606

22. 20Alpha, 22Beta-Dihydroxycholesterol, Ferredoxin:Oxygen Oxidoreductase (Side-Chain-Cleaving) (HMR_1929), EC 1.14.15.16
   20alpha,22beta dihydroxycholesterol + H+ + NADPH + O2 -> 2 H2O + isocaproic-aldehyde + NADP+ + pregnenolone  (mitochondria)
   Genes: CYP11A1
   Evidence: PMID 9578606, 3024157

23. HMR_7935, EC 1.14.15.6
   cholesterol + H+ + NADPH + 2 O2 -> 2 H2O + isocaproic-aldehyde + NADP+ + pregnenolone  (mitochondria)
   Genes: CYP11A1

24. Pregnenolone, Hydrogen-Donor:Oxygen Oxidoreductase (21-Hydroxylating) (HMR_1940), EC 1.14.99.10
   H+ + NADPH + O2 + pregnenolone -> 21-hydroxypregnenolone + H2O + NADP+  (cytosol)
   Genes: CYP21A2

25. 3Beta-Hydroxy-Delta5-Steroid Dehydrogenase (HMR_1941), EC 1.1.1.145, 5.3.3.1
   21-hydroxypregnenolone + NAD+ -> 11-deoxycorticosterone + H+ + NADH  (cytosol)
   Genes: HSD3B1 or HSD3B2

26. HMR_1942, EC 1.14.15.4
   11-deoxycorticosterone + 2 H+ + O2 + 2 reduced ferredoxin -> corticosterone + H2O + 2 oxidized ferredoxin  (cytosol)
   Genes: CYP11B1 or CYP11B2

27. HMR_1943, EC 1.14.13.100
   H+ + NADPH + O2 + pregnenolone -> 7alpha-hydroxypregnenolone + H2O + NADP+  (cytosol)
   Genes: CYP7B1

28. HMR_2003, EC 1.1.1.213
   3alpha-hydroxy-5alpha-pregnan-20-one + NADP+ <-> 5alpha-pregnane-3,20-dione + H+ + NADPH  (cytosol)
   Genes: AKR1C2 or AKR1C1 or AKR1C3 or AKR1C4

29. Transferred to 1.3.1.30 And 1.3.1.22 (HMR_2002)
   5alpha-pregnane-3,20-dione + NADP+ <-> H+ + NADPH + progesterone  (cytosol)
   Genes: SRD5A3 or SRD5A1 or SRD5A2

30. Progesterone, Reduced Ferredoxin:Oxygen Oxidoreductase (11-Hydroxylating) (HMR_1993), EC 1.14.15.4
   H+ + NADPH + O2 + progesterone -> 11beta-hydroxyprogesterone + H2O + NADP+  (cytosol)
   Genes: CYP11B1 or CYP11B2

31. Steroid 21-Monooxygenase (HMR_2007), EC 1.14.99.10
   H+ + NADPH + O2 + progesterone -> 11-deoxycorticosterone + H2O + NADP+  (cytosol)
   Genes: CYP21A2
   Evidence: PMID 3487786, 3038528

32. HMR_7976
   H+ + NADPH + progesterone -> 20alpha-hydroxy-4-pregnen-3-one + NADP+  (cytosol)
   Genes: AKR1C1

33. HMR_10066
   20alpha-hydroxy-4-pregnen-3-one + NAD+ -> H+ + NADH + progesterone  (cytosol)
   Genes: AKR1C1
   Evidence: PMID 11013348, 6935192, 10557352, 8172618

34. HMR_2004, EC 1.1.1.50
   5alpha-pregnane-3,20-dione + H+ + NADH <-> allopregnanolone + NAD+  (cytosol)
   Genes: AKR1C4
   Evidence: PMID 12416991

35. HMR_2005, EC 1.14.99.10
   allopregnanolone + H+ + NADH + O2 -> 21-hydroxyallopregnanolone + H2O + NAD+  (cytosol)
   Genes: CYP21A2
   Evidence: PMID 12376740

36. HMR_2009, EC 1.14.15.4
   11-deoxycorticosterone + H+ + NADPH + O2 -> corticosterone + H2O + NADP+  (mitochondria)
   Genes: CYP11B1 or CYP11B2
   Evidence: PMID 2592361, 1741400

37. Corticosterone 18-Monooxygenase (HMR_2010), EC 1.14.15.5
   corticosterone + H+ + NADPH + O2 -> 18-hydroxycorticosterone + H2O + NADP+  (mitochondria)
   Genes: CYP11B2
   Evidence: PMID 2592361, 2256920

38. Corticosterone 18-Monooxygenase (HMR_2011), EC 1.14.15.5
   18-hydroxycorticosterone + H+ + NADPH + O2 -> aldosterone + 2 H2O + NADP+  (mitochondria)
   Genes: CYP11B2
   Evidence: PMID 2592361, 2256920

39. HMR_4766, EC 2.4.1.17
   bilirubin + 2 UDP-glucuronate -> bilirubin-bisglucuronoside + 2 UDP  (endoplasmic reticulum)
   Genes: UGT2B10 or UGT2A3 or UGT2B28 or UGT3A1 or UGT2B4 or UGT1A6 or UGT3A2 or UGT2B7 or UGT2A1 or UGT2B15 or UGT2B17 or UGT2B11 or UGT1A5 or UGT1A9 or UGT1A1 or ENSG00000242366 or UGT1A10 or UGT1A3 or UGT1A7 or UGT1A4
   Evidence: PMID 10575553, 12920162, 16399341

40. HMR_6793, EC 1.11.1.8
   iodine + tyrosine -> 3-iodo-L-tyrosine + H+ + hydroiodic acid  (cytosol)
   Genes: TPO

41. HMR_6794, EC 1.11.1.8
   3-iodo-L-tyrosine + iodine -> 3,5-diiodo-L-tyrosine + H+ + hydroiodic acid  (cytosol)
   Genes: TPO

42. HMR_6795, EC 1.11.1.8
   2 3,5-diiodo-L-tyrosine + H2O2 -> dehydroalanine + 2 H2O + thyroxine  (cytosol)
   Genes: TPO

43. HMR_6796, EC 1.11.1.8
   3,5-diiodo-L-tyrosine + 3-iodo-L-tyrosine + H2O2 -> dehydroalanine + 2 H2O + triiodothyronine  (cytosol)
   Genes: TPO

44. HMR_7930, EC 5.3.3.1
   NAD+ + pregnenolone -> H+ + NADH + progesterone  (cytosol)
   Genes: HSD3B1 or HSD3B2

45. HMR_7934, EC 1.14.15.5
   11-deoxycorticosterone + H+ + NADPH + 2 O2 -> aldosterone + 2 H2O + NADP+  (mitochondria)
   Genes: CYP11B2

46. HMR_7942, EC 1.1.1.146
   cortisone + H+ + NADPH <-> cortisol + NADP+  (endoplasmic reticulum)
   Genes: HSD11B1

47. HMR_7943, EC 1.1.1.-
   cortisone + H+ + NADH <-> cortisol + NAD+  (endoplasmic reticulum)
   Genes: HSD11B2

48. RE2768 (RE2768R), EC 2.3.1.65
   cortisol + H+ + NADPH -> 11beta-hydroxyandrost-4-ene-3,17-dione + acetaldehyde + H2O + NADP+  (endoplasmic reticulum)
   Genes: CYP17A1
   Evidence: PMID 10049998

49. HMR_7945, EC 3.1.6.2
   estrone 3-sulfate + H2O -> estrone + H+ + sulfate  (endoplasmic reticulum)
   Genes: STS

50. HMR_7962, EC 2.4.1.17
   estrone + UDP-glucuronate -> estrone-glucuronide + UDP  (endoplasmic reticulum)
   Genes: UGT1A1 or ENSG00000242366 or UGT1A10

51. HMR_7968, EC 1.1.1.62, 1.1.1.64
   estrone + H+ + NADH -> estradiol-17beta + NAD+  (endoplasmic reticulum)
   Genes: HSD17B6 or HSD17B2 or HSD17B1 or HSD17B7 or HSD17B12 or HSD17B11 or HSD17B8

52. HMR_7648, EC 2.4.1.17
   estradiol-17beta + UDP-glucuronate -> estradiol-17beta 3-glucuronide + UDP  (endoplasmic reticulum)
   Genes: UGT2B10 or UGT2A3 or UGT2B28 or UGT3A1 or UGT2B4 or UGT1A6 or UGT3A2 or UGT2B7 or UGT2A1 or UGT2B15 or UGT2B17 or UGT2B11 or UGT1A5 or UGT1A9 or UGT1A1 or ENSG00000242366 or UGT1A10 or UGT1A3 or UGT1A7 or UGT1A4

53. ESTRr
   estradiol-17beta + H+ + NADPH + O2 -> estriol + H2O + NADP+  (endoplasmic reticulum)

54. HMR_7984, EC 2.4.1.17
   estriol + UDP-glucuronate -> 16-glucuronide-estriol + UDP  (endoplasmic reticulum)
   Genes: UGT2B28 or UGT2B4 or UGT1A1 or ENSG00000242366 or UGT1A10

55. 17Beta-Estradiol 17-Dehydrogenase (HMR_2041), EC 1.1.1.62, 1.1.1.64
   estrone [endoplasmic reticulum] + H+ [cytosol] + NADPH [endoplasmic reticulum] -> estradiol-17beta [endoplasmic reticulum] + NADP+ [endoplasmic reticulum]
   Genes: HSD17B6 or HSD17B2 or HSD17B1 or HSD17B7 or HSD17B12 or HSD17B11 or HSD17B8
   Evidence: PMID 19027824

56. Testicular 17-Beta-Hydroxysteroid Dehydrogenase (HSD17B7r), EC 1.1.1.62
   estrone + H+ + NADPH -> estradiol-17beta + NADP+  (endoplasmic reticulum)
   Genes: HSD17B7
   Evidence: PMID 12732193

57. Steryl-Sulfatase (RE1099R), EC 3.1.6.2
   H2O + 17alpha-hydroxypregnenolone sulfate <-> 17alpha-hydroxypregnenolone + H+ + sulfate  (endoplasmic reticulum)
   Genes: STS
   Evidence: PMID 10049998, 1606923

58. HMR_7936, EC 1.14.99.9
   17alpha-hydroxypregnenolone + H+ + NADPH + 0.5 O2 -> acetaldehyde + dehydroepiandrosterone + H2O + NADP+  (endoplasmic reticulum)
   Genes: CYP17A1

59. HMR_7954, EC 5.3.3.1
   dehydroepiandrosterone + NAD+ -> 4-androstene-3,17-dione + H+ + NADH  (endoplasmic reticulum)
   Genes: HSD3B1 or HSD3B2

60. HMR_7940
   4-androstene-3,17-dione + NADPH + 2 O2 -> estrone + formate + 2 H2O + NADP+  (endoplasmic reticulum)
   Genes: CYP3A43 or CYP2D6 or CYP3A5 or CYP2C18 or CYP2E1 or CYP2J2 or CYP19A1 or CYP1B1 or CYP2C9 or CYP2C8 or CYP1A1 or CYP1A2 or CYP4B1 or CYP2U1 or CYP3A4 or CYP3A7 or CYP2S1 or CYP4F11 or CYP4Z1 or CYP4F12 or CYP4X1 or CYP4F8 or CYP2B6 or CYP2F1 or CYP2A13 or CYP2A7 or CYP2A6 or CYP3A7-CYP3A51P

61. HMR_7955, EC 1.1.1.239
   4-androstene-3,17-dione + H+ + NADH -> NAD+ + testosterone  (endoplasmic reticulum)
   Genes: HSD17B6 or HSD17B2 or HSD17B8

62. HMR_7941
   NADPH + 2 O2 + testosterone -> estradiol-17beta + formate + 2 H2O + NADP+  (endoplasmic reticulum)
   Genes: CYP3A43 or CYP2D6 or CYP3A5 or CYP2C18 or CYP2E1 or CYP2J2 or CYP19A1 or CYP1B1 or CYP2C9 or CYP2C8 or CYP1A1 or CYP1A2 or CYP4B1 or CYP2U1 or CYP3A4 or CYP3A7 or CYP2S1 or CYP4F11 or CYP4Z1 or CYP4F12 or CYP4X1 or CYP4F8 or CYP2B6 or CYP2F1 or CYP2A13 or CYP2A7 or CYP2A6 or CYP3A7-CYP3A51P

63. HMR_7957, EC 1.14.14.1
   H+ + NADPH + O2 + testosterone -> 19-hydroxytestosterone + H2O + NADP+  (endoplasmic reticulum)
   Genes: CYP3A43 or CYP2D6 or CYP3A5 or CYP2C18 or CYP2E1 or CYP2J2 or CYP19A1 or CYP1B1 or CYP2C9 or CYP2C8 or CYP1A1 or CYP1A2 or CYP4B1 or CYP2U1 or CYP3A4 or CYP3A7 or CYP2C19 or CYP2S1 or CYP4F11 or CYP4Z1 or CYP4F12 or CYP4X1 or CYP4F8 or CYP2B6 or CYP2F1 or CYP2A13 or CYP2A7 or CYP2A6 or CYP3A7-CYP3A51P

64. HMR_7958, EC 1.14.14.1
   H+ + NADPH + O2 + testosterone -> 6beta-hydroxytestosterone + H2O + NADP+  (endoplasmic reticulum)
   Genes: CYP3A7 or CYP3A7-CYP3A51P

65. HMR_7959, EC 2.4.1.17
   testosterone + UDP-glucuronate -> testosterone glucuronide + UDP  (endoplasmic reticulum)
   Genes: UGT2B28 or UGT2B7 or UGT2B17 or UGT1A1 or ENSG00000242366 or UGT1A10

66. HMR_7939, EC 5.3.3.1
   17alpha-hydroxypregnenolone + NAD+ -> 17alpha-hydroxyprogesterone + H+ + NADH  (endoplasmic reticulum)
   Genes: HSD3B1 or HSD3B2

67. HMR_7928, EC 1.14.99.10
   17alpha-hydroxyprogesterone + H+ + NADPH + O2 -> 11-deoxycortisol + H2O + NADP+  (endoplasmic reticulum)
   Genes: CYP21A2

68. HMR_7938, EC 1.14.99.9
   17alpha-hydroxyprogesterone + H+ + NADPH + 0.5 O2 -> 4-androstene-3,17-dione + acetaldehyde + H2O + NADP+  (endoplasmic reticulum)
   Genes: CYP17A1

69. HMR_7948, EC 3.1.6.2
   H2O + pregnenolone sulfate -> H+ + pregnenolone + sulfate  (endoplasmic reticulum)
   Genes: STS

70. HMR_7931, EC 5.3.3.1
   NAD+ + pregnenolone -> H+ + NADH + progesterone  (endoplasmic reticulum)
   Genes: HSD3B1 or HSD3B2

71. HMR_7932, EC 1.14.99.10
   H+ + NADPH + O2 + progesterone -> 11-deoxycorticosterone + H2O + NADP+  (endoplasmic reticulum)
   Genes: CYP21A2

72. HMR_7937, EC 1.14.99.9
   H+ + NADPH + O2 + progesterone -> 17alpha-hydroxyprogesterone + H2O + NADP+  (endoplasmic reticulum)
   Genes: CYP17A1

73. HMR_7950, EC 3.1.6.2
   cholesterol-sulfate + H2O -> cholesterol + H+ + sulfate  (endoplasmic reticulum)
   Genes: STS

74. HMR_7952, EC 3.1.6.2
   dehydroepiandrosterone sulfate + H2O -> dehydroepiandrosterone + H+ + sulfate  (endoplasmic reticulum)
   Genes: STS

75. HMR_7965, EC 2.4.1.17
   androsterone + UDP-glucuronate -> androsterone-glucuronide + UDP  (endoplasmic reticulum)
   Genes: UGT2B28 or UGT2B7 or UGT2B17 or UGT1A1 or ENSG00000242366 or UGT1A10

76. HMR_7970, EC 1.1.1.270
   androsterone + H+ + NADPH + 1.5 O2 -> 16alpha-hydroxydehydroepiandrosterone + 2 H2O + NADP+  (endoplasmic reticulum)
   Genes: HSD17B7

77. HMR_7971, EC 5.3.3.1
   16alpha-hydroxydehydroepiandrosterone + H+ + NADH -> 5alpha-androstane-3,17-dione + H2O + NAD+  (endoplasmic reticulum)
   Genes: HSD3B1 or HSD3B2

78. HMR_7972, EC 5.3.3.1
   16alpha-hydroxydehydroepiandrosterone + H+ + NADPH -> 5alpha-androstane-3,17-dione + H2O + NADP+  (endoplasmic reticulum)
   Genes: HSD3B1 or HSD3B2

79. HMR_7974, EC 2.8.2.14
   5-alpha-dihydrotestosterone + PAPS -> 5alpha-dihydrotestosterone-sulfate + H+ + PAP  (cytosol)
   Genes: SULT2A1

80. HMR_7978, EC 2.8.2.14
   PAPS + testosterone -> H+ + PAP + testosterone sulfate  (cytosol)
   Genes: SULT2A1

81. HMR_7980, EC 2.4.1.17
   etiocholanolone + UDP-glucuronate -> etiocholan-3alpha-ol-17-one 3-glucuronide + UDP  (endoplasmic reticulum)
   Genes: UGT1A1 or ENSG00000242366 or UGT1A10

82. HMR_7987, EC 2.4.1.17
   5-alpha-dihydrotestosterone + UDP-glucuronate -> 5alpha-dihydrotestosterone-glucuronide + UDP  (endoplasmic reticulum)
   Genes: UGT2B28 or UGT2B4 or UGT1A1 or ENSG00000242366 or UGT1A10

83. UDP-Glucuronosyltransferase 1-10 Precursor, Microsomal (UGT1A10r), EC 2.4.1.17
   bilirubin + UDP-glucuronate <-> bilirubin-monoglucuronoside + UDP  (endoplasmic reticulum)
   Genes: ENSG00000242366
   Evidence: PMID 7945246

84. RE1096 (RE1096M), EC 2.4.1.17
   NADPH + O2 + 17alpha-hydroxyprogesterone -> acetate + H2O + NADP+ + 4-androstene-3,17-dione  (mitochondria)
   Genes: CYP17A1
   Evidence: PMID 10049998, 7578007

85. Steryl-Sulfatase (RE1099G), EC 3.1.6.2
   H2O + 17alpha-hydroxypregnenolone sulfate <-> H+ + sulfate + 17alpha-hydroxypregnenolone  (Golgi apparatus)
   Genes: STS
   Evidence: PMID 10049998, 1606923

86. Steryl-Sulfatase (RE1100G), EC 3.1.6.2
   H2O + cholesterol-sulfate <-> cholesterol + H+ + sulfate  (Golgi apparatus)
   Genes: STS
   Evidence: PMID 10049998, 1606923

87. Steryl-Sulfatase (RE1135G), EC 3.1.6.2
   H2O + pregnenolone sulfate <-> H+ + sulfate + pregnenolone  (Golgi apparatus)
   Genes: STS
   Evidence: PMID 10049998, 1606923

88. Steryl-Sulfatase (RE1099L), EC 3.1.6.2
   H2O + 17alpha-hydroxypregnenolone sulfate <-> H+ + sulfate + 17alpha-hydroxypregnenolone  (lysosome)
   Genes: STS
   Evidence: PMID 10049998, 1606923

89. Steryl-Sulfatase (RE1100L), EC 3.1.6.2
   H2O + cholesterol-sulfate <-> cholesterol + H+ + sulfate  (lysosome)
   Genes: STS
   Evidence: PMID 10049998, 1606923

90. Steryl-Sulfatase (RE1135L), EC 3.1.6.2
   H2O + pregnenolone sulfate <-> H+ + sulfate + pregnenolone  (lysosome)
   Genes: STS
   Evidence: PMID 10049998, 1606923

91. RE1134 (RE1134M), EC 2.4.1.17
   NADPH + O2 + 17alpha-hydroxypregnenolone -> acetate + H2O + NADP+ + dehydroepiandrosterone  (mitochondria)
   Genes: CYP17A1
   Evidence: PMID 10049998, 7578007

92. Hydroxylation of Androst-4-Ene-3, 17-Dione (AND19ONEc), EC 1.14.14.1
   4-androstene-3,17-dione + H+ + NADPH + O2 -> H2O + NADP+ + 19-Hydroxyandrost-4-Ene-3,17-Dione  (cytosol)
   Genes: CYP2D6
   Evidence: PMID 21962087

93. Formation of 21-Hydroxypregnenolone (21HPRGNLONE), EC 1.14.99.10
   H+ + NADPH + O2 + pregnenolone -> H2O + NADP+ + 21-Hydroxypregnenolone  (cytosol)
   Genes: CYP21A2
   Evidence: PMID 21962087

94. ESTR2r, EC 6.2.1.2
   16alpha-hydroxyestrone + H+ + NADH -> estriol + NAD+  (endoplasmic reticulum)

95. HMR_10071
   NADP+ + 5alpha-Pregnan-20alpha-ol-3-one -> 5alpha-pregnane-3,20-dione + H+ + NADPH  (cytosol)
   Genes: AKR1C3
   Evidence: PMID 6935192

96. HMR_10072
   NADP+ + 17alpha,20alpha-Dihydroxypregn-4-en-3-one -> 17alpha-hydroxyprogesterone + H+ + NADPH  (cytosol)
   Genes: AKR1C3
   Evidence: PMID 6935192